Mycolic acid biosynthesis - Pseudomonas sp. W03
KEGG pathway pswo00074
Organism: Pseudomonas sp. W03 (Prokaryotes > Bacteria > other Gammaproteobacteria > Pseudomonas)
Projected from a reference pathway through KEGG orthologs, so not all of it need apply to this organism.
Class: Metabolism > Lipid metabolism

[Reactions]
  Malonyl-CoA + Acyl-carrier protein => Malonyl-[acyl-carrier protein]. Malonyl-CoA + Acyl-carrier protein <=> CoA + Malonyl-[acyl-carrier protein] (R01626, EC 2.3.1.39). Catalysed by [acyl-carrier-protein] S-malonyltransferase: fabD (SD196_18585).
  Apo-[acyl-carrier protein] => Acyl-carrier protein. CoA + Apo-[acyl-carrier protein] <=> Adenosine 3',5'-bisphosphate + Acyl-carrier protein (R01625, EC 2.7.8.7). Catalysed by enterobactin synthetase component D / holo-[acyl-carrier protein] synthase: SD196_09620.

[Other genes on the map]
  acpP (SD196_18575): (GenBank) acyl carrier protein [K02078]
